Oxidative phosphorylation - Pseudomonas sp. SXM-1
KEGG pathway pssx00190
Organism: Pseudomonas sp. SXM-1 (Prokaryotes > Bacteria > other Gammaproteobacteria > Pseudomonas)
Projected from a reference pathway through KEGG orthologs, so not all of it need apply to this organism.
Only part of this genome's gene assignments is listed here.
Class: Metabolism > Energy metabolism

Reactions:
* Succinate + Quinone => Fumarate + Hydroquinone. Quinone + Succinate <=> Hydroquinone + Fumarate (R02164, EC 1.3.5.1). Catalysed by succinate dehydrogenase cytochrome b subunit: sdhC (DCC84_24380); succinate dehydrogenase membrane anchor subunit: sdhD (DCC84_24375).
* Ubiquinone + NADH + H+ => Ubiquinol + NAD+. Ubiquinone + NADH + H+ + 4 H+ <=> Ubiquinol + NAD+ + 4 H+ (R11945, EC 7.1.1.2). Catalysed by NADH-quinone oxidoreductase subunit E: nuoE (DCC84_21610); NADH-quinone oxidoreductase subunit F: nuoF (DCC84_21615); NADH-quinone oxidoreductase subunit G: nuoG (DCC84_21620); NADH-quinone oxidoreductase subunit H: nuoH (DCC84_21625); NADH-quinone oxidoreductase subunit I: nuoI (DCC84_21630); NADH-quinone oxidoreductase subunit J: nuoJ (DCC84_21635); NADH-quinone oxidoreductase subunit K: nuoK (DCC84_21640); NADH-quinone oxidoreductase subunit L: nuoL (DCC84_21645); NADH-quinone oxidoreductase subunit M: nuoM (DCC84_21650); NADH-quinone oxidoreductase subunit N: nuoN (DCC84_21655).

Other genes on the map:
* ccoN (DCC84_08650): cytochrome c oxidase cbb3-type subunit I [K00404; EC 7.1.1.9]
* ccoN (DCC84_08670): cytochrome c oxidase cbb3-type subunit I [K00404; EC 7.1.1.9]
* ccoN (DCC84_16760): cytochrome c oxidase cbb3-type subunit I [K00404; EC 7.1.1.9]
* ccoO (DCC84_08645): cytochrome c oxidase cbb3-type subunit II [K00405]
* ccoO (DCC84_08665): cytochrome c oxidase cbb3-type subunit II [K00405]
* ccoP (DCC84_08635): cytochrome c oxidase cbb3-type subunit III [K00406]
* ccoP (DCC84_08655): cytochrome c oxidase cbb3-type subunit III [K00406]
* petA (DCC84_29000): ubiquinol-cytochrome c reductase iron-sulfur subunit [K00411; EC 7.1.1.8]
* cydB (DCC84_29595): cytochrome bd ubiquinol oxidase subunit II [K00426; EC 7.1.1.7]
* ppk1 (DCC84_32665): polyphosphate kinase [K00937; EC 2.7.4.1]
* atpB (DCC84_34215): F-type H+-transporting ATPase subunit a [K02108]
* DCC84_34205: F0F1 ATP synthase subunit B [K02109]
* atpE (DCC84_34210): F-type H+-transporting ATPase subunit c [K02110]
* atpA (DCC84_34195): F-type H+/Na+-transporting ATPase subunit alpha [K02111; EC 7.1.2.2, 7.2.2.1]
* atpD (DCC84_34185): F-type H+/Na+-transporting ATPase subunit beta [K02112; EC 7.1.2.2, 7.2.2.1]
* atpG (DCC84_34190): F-type H+-transporting ATPase subunit gamma [K02115]
* DCC84_00315: cytochrome c oxidase assembly protein [K02258]
* ctaD (DCC84_00310): cytochrome c oxidase subunit I [K02274; EC 7.1.1.9]
* coxB (DCC84_00305): cytochrome c oxidase subunit II [K02275; EC 7.1.1.9]
* cyoB (DCC84_28045): cytochrome o ubiquinol oxidase subunit I [K02298; EC 7.1.1.3]
* cyoD (DCC84_28035): cytochrome o ubiquinol oxidase subunit IV [K02300]
* DCC84_05375: cytochrome c family protein [K08738]

Modules complete in this genome:
* Cytochrome c oxidase, cbb3-type (M00156)
* NADH:quinone oxidoreductase, prokaryotes (M00144)
* Succinate dehydrogenase, prokaryotes (M00149)
* Cytochrome bc1 complex respiratory unit (M00151)
* Cytochrome c oxidase, prokaryotes (M00155)
* F-type ATPase, prokaryotes and chloroplasts (M00157)
